One subsystem of 32194617_MC_GEM (izzymgm/SBMLfiles_kbase), a genome-scale metabolic model of an organism or community that the file does not name: 17 reactions and 20 genes.
The model file names no subsystems; reactions are grouped by the subsystem or pathway that their identifiers have in BiGG, VMH, KEGG or MetaCyc, so a group may be only a fragment of its pathway.

- H2O + Salicin 6-phosphate → 2-(Hydroxymethyl)phenol + D-Glucose 6-phosphate in the cytosol. 6-phospho-beta-glucosidase (EC 3.2.1.86), encoded by SK141_RS02180.
- D-Glucose 6-phosphate ⇌ D-Fructose 6-phosphate in the cytosol. Glucose-6-phosphate isomerase (EC 5.3.1.9), encoded by SK141_RS00635.
- ATP + D-Fructose 6-phosphate → ADP + D-Fructose 1,6-bisphosphate + H+ in the cytosol. Phosphofructokinase (EC 2.7.1.11), encoded by SK141_RS05005.
- D-Fructose 1,6-bisphosphate ⇌ Dihydroxyacetone phosphate + Glyceraldehyde 3-phosphate in the cytosol. Fructose-bisphosphate aldolase (EC 4.1.2.13), encoded by SK141_RS01965.
- Dihydroxyacetone phosphate ⇌ Glyceraldehyde 3-phosphate in the cytosol. Triose-phosphate isomerase (EC 5.3.1.1), encoded by SK141_RS01855.
- Glyceraldehyde 3-phosphate + NAD+ + Phosphate ⇌ 3-Phospho-D-glyceroyl phosphate + H+ + NADH in the cytosol. Glyceraldehyde-3-phosphate dehydrogenase (EC 1.2.1.12, 1.2.1.59), encoded by SK141_RS00905.
- 3-Phospho-D-glycerate + ATP ⇌ 3-Phospho-D-glyceroyl phosphate + ADP in the cytosol. Phosphoglycerate kinase (EC 2.7.2.3), encoded by SK141_RS01515.
- L-Lactate + NAD+ ⇌ H+ + NADH + Pyruvate in the cytosol. L-lactate dehydrogenase (EC 1.1.1.27), encoded by SK141_RS03355.
- CoA + NAD+ + Pyruvate → Acetyl-CoA + CO2 + NADH in the cytosol. Pyruvate dehydrogenase (EC 1.2.1, 1.2.1.51, 1.2.4.1), encoded by SK141_RS04235 and SK141_RS04240 and SK141_RS04245 and SK141_RS04250.
- D-Glycerate 2-phosphate ⇌ H2O + Phosphoenolpyruvate in the cytosol. Enolase (EC 4.2.1.11), encoded by SK141_RS04135.
- ADP + H+ + Phosphoenolpyruvate → ATP + Pyruvate in the cytosol. Pyruvate kinase (EC 2.7.1.40), encoded by SK141_RS05000.
- ATP + D-Glucose → ADP + D-Glucose 6-phosphate + H+ in the cytosol. Hexokinase (D-glucose:ATP) (EC 2.7.1.1, 2.7.1.2), encoded by SK141_RS05970.
- D-Glycerate 2-phosphate ⇌ 3-Phospho-D-glycerate in the cytosol. Phosphoglycerate mutase (EC 5.4.2.1, 5.4.2.11, 5.4.2.12), encoded by SK141_RS06430.
- Glycogen ⇌ Branching glycogen in the cytosol. 1,4-alpha-glucan branching enzyme (glycogen -> bglycogen) (EC 2.4.1.18), encoded by SK141_RS04095.
- ATP + D-Glucose 1-phosphate + H+ → ADPglucose + Diphosphate in the cytosol. Glucose-1-phosphate adenylyltransferase (EC 2.7.7.27), encoded by SK141_RS04100.
- ADPglucose → ADP + Glycogen + H+ in the cytosol. Glycogen synthase (ADPGlc) (EC 2.4.1.21), encoded by SK141_RS04110.
- Glycogen + Phosphate → D-Glucose 1-phosphate in the cytosol. Glycogen phosphorylase, encoded by SK141_RS00540.

Subsystem: Glycolysis / Gluconeogenesis